One subsystem of . (ModelSEED/MicrobiomeNotebooks), a genome-scale metabolic model of Marvinbryantia formatexigens DSM 14469: 20 reactions and 17 genes.
The model file names no subsystems; reactions are grouped by the subsystem or pathway that their identifiers have in BiGG, VMH, KEGG or MetaCyc, so a group may be only a fragment of its pathway.

1. acetyl-CoA:L-serine O-acetyltransferase, EC 2.3.1.30
   Acetyl-CoA + L-Serine => CoA + O-Acetyl-L-serine  (cytosol)
   Genes: GEHMID_07075

2. O3-acetyl-L-serine:hydrogen-sulfide 2-amino-2-carboxyethyltransferase, EC 2.5.1.47, 2.5.1.65
   H2S + O-Acetyl-L-serine => Acetate + L-Cysteine  (cytosol)
   Genes: GEHMID_20180 or GEHMID_20520

3. O-Acetyl-L-homoserine succinate-lyase (adding cysteine), EC 2.5.1.48
   L-Cysteine + O-Acetyl-L-homoserine <=> Acetate + H+ + Cystathionine  (cytosol)
   Genes: GEHMID_19610

4. L-Cysteine:2-oxoglutarate aminotransferase, EC 2.6.1.1, 2.6.1.3
   2-Oxoglutarate + L-Cysteine <=> L-Glutamate + Mercaptopyruvate  (cytosol)
   Genes: GEHMID_00285 or GEHMID_04035 or GEHMID_16295

5. L-Cysteate:2-oxoglutarate aminotransferase, EC 2.6.1.1
   2-Oxoglutarate + L-Cysteate <=> L-Glutamate + 3-Sulfopyruvate  (cytosol)
   Genes: GEHMID_00285 or GEHMID_04035 or GEHMID_16295

6. O-Succinyl-L-homoserine succinate-lyase (adding cysteine), EC 2.5.1.48, 4.2.99.9
   L-Cysteine + O-Succinyl-L-homoserine => Succinate + H+ + (2R)-2-azaniumyl-4-{[(2R)-2-azaniumyl-2-carboxylatoethyl]sulfanyl}butanoate  (cytosol)
   Genes: GEHMID_19610 or GEHMID_05045 or GEHMID_05050 or GEHMID_18830

7. RXN-721
   L-Cysteine + O-Acetyl-L-homoserine => Acetate + H+ + (2R)-2-azaniumyl-4-{[(2R)-2-azaniumyl-2-carboxylatoethyl]sulfanyl}butanoate  (cytosol)
   Genes: GEHMID_19610

8. O-acetyl-L-homoserine acetate-lyase (L-homocysteine forming)
   H2S2O3 + O-Acetyl-L-homoserine + trdrd => Acetate + H+ + Sulfite + Homocysteine + trdox  (cytosol)
   Genes: GEHMID_05045 or GEHMID_05050 or GEHMID_18830

9. 5-Methyltetrahydrofolate:L-homocysteine S-methyltransferase, EC 2.1.1.13
   Homocysteine + 5-Methyltetrahydrofolate <=> L-Methionine + Tetrahydrofolate  (cytosol)
   Genes: GEHMID_20425

10. ATP:L-methionine S-adenosyltransferase, EC 2.5.1.6
   H2O + ATP + L-Methionine => Phosphate + PPi + S-Adenosyl-L-methionine + H+  (cytosol)
   Genes: GEHMID_08530 or GEHMID_14765

11. S-adenosyl-L-methionine carboxy-lyase [(5-deoxy-5-adenosyl)(3-aminopropyl)methylsulfonium-forming], EC 4.1.1.50
   S-Adenosyl-L-methionine + H+ => CO2 + S-Adenosylmethioninamine  (cytosol)

12. S-Adenosylmethioninamine:putrescine 3-aminopropyltransferase, EC 2.5.1.16
   S-Adenosylmethioninamine + Putrescine => H+ + 5-Methylthioadenosine + Spermidine  (cytosol)

13. Methylthioadenosine methylthioribohydrolase, EC 3.2.2.16, 3.2.2.9
   H2O + 5-Methylthioadenosine <=> Adenine + 5-Methylthio-D-ribose  (cytosol)
   Genes: (GEHMID_11120 or GEHMID_11580) and (GEHMID_11120 or GEHMID_11580)

14. S-Adenosyl-L-homocysteine homocysteinylribohydrolase, EC 3.2.2.9
   H2O + S-Adenosyl-homocysteine <=> Adenine + S-Ribosylhomocysteine  (cytosol)
   Genes: GEHMID_11120 or GEHMID_11580

15. S-(5-deoxy-D-ribos-5-yl)-L-homocysteine homocysteine-lyase[(4S)-4,5-dihydroxypentan-2,3-dione-forming], EC 4.4.1.21
   S-Ribosylhomocysteine => Homocysteine + N-(3-Oxododecanoyl)homoserine lactone  (cytosol)
   Genes: GEHMID_20195

16. S-adenosyl-L-methionine methylthioadenosine-lyase (1-aminocyclopropane-1-carboxylate-forming), EC 4.4.1.14
   H+ + 5-Methylthioadenosine + 1-Aminocyclopropane-1-carboxylate => S-Adenosyl-L-methionine  (cytosol)

17. O-acetyl-L-homoserine:hydrogen sulfide S-(3-amino-3-carboxypropyl)transferase, EC 2.5.1.49, 4.2.99.10
   H2S + O-Acetyl-L-homoserine => Acetate + Homocysteine  (cytosol)
   Genes: GEHMID_05045 or GEHMID_05050 or GEHMID_18830

18. Succinyl-CoA:L-homoserine O-succinyltransferase, EC 2.3.1.46
   Succinyl-CoA + L-Homoserine => CoA + O-Succinyl-L-homoserine  (cytosol)
   Genes: GEHMID_20400

19. O4-succinyl-L-homoserine:hydrogen sulfide S-(3-amino-3-carboxypropyl)transferase, EC 2.5.1.-, 2.5.1.48
   H2S + O-Succinyl-L-homoserine => Succinate + Homocysteine  (cytosol)
   Genes: GEHMID_19610 or GEHMID_05045 or GEHMID_05050 or GEHMID_18830

20. O-Succinyl-L-homoserine succinate-lyase (deaminating; 2-oxobutanoate-forming), EC 2.5.1.48, 4.3.1.-
   H2O + O-Succinyl-L-homoserine => NH3 + Succinate + H+ + 2-Oxobutyrate  (cytosol)
   Genes: GEHMID_19610

Genes: GEHMID_07075, GEHMID_11120, GEHMID_11580, GEHMID_20180, GEHMID_20520, GEHMID_19610, GEHMID_05045, GEHMID_05050, GEHMID_18830, GEHMID_08530, GEHMID_14765, GEHMID_00285, GEHMID_04035, GEHMID_16295, GEHMID_20425, GEHMID_20400, GEHMID_20195

Subsystem: Cysteine and methionine metabolism